BiGGr 562_50216: Purine metabolism
Organism: Escherichia coli (genome 562.50216)
3 reactions and 2 genes.
The model file names no subsystems; reactions are grouped by the subsystem or pathway that their identifiers have in BiGG, VMH, KEGG or MetaCyc, so a group may be only a fragment of its pathway.

1. guanylate cyclase, EC 4.6.1.1, 4.6.1.2
   GTP(4-) → 3',5'-cyclic GMP(1-) + diphosphate(3-)  (cytosol)

2. guanosine-5'-triphosphate,3'-diphosphate diphosphatase, EC 3.6.1.11, 3.6.1.40
   guanosine 3'-diphosphate 5'-triphosphate(7-) + H2O → hydron + phosphate + guanosine 3',5'-bis(diphosphate)(6-)  (cytosol)
   Genes: KMAFMOPC_00339

3. guanine deaminase, EC 3.5.4.3
   guanine + H2O + hydron → ammonium + 7H-xanthine  (cytosol)
   Genes: GAP